Nitrogen metabolism in an organism or community that the file does not name
Subsystem of SRR9205582.asm1 (Gibbons-Lab/2021_microbiome_course_data), a genome-scale metabolic model of an organism or community that the file does not name. It holds 14 reactions and 12 genes.
The model file names no subsystems; reactions are grouped by the subsystem or pathway that their identifiers have in BiGG, VMH, KEGG or MetaCyc, so a group may be only a fragment of its pathway.

reaction | equation | compartment | EC | gene rule | PMID
AGMDA: Agmatine deaminase | Agmatine + H2O => N-Carbamoylputrescine + Ammonium | cytosol | 3.5.3.12 | k141_1657_136 | -
CBPAH: N-carbamoylputrescine amidohydrolase | N-Carbamoylputrescine + 2 H2O + H+ => Bicarbonate + Ammonium + Putrescine | cytosol | - | k141_1780_26 | -
UREASE: Urea carboxylase | ATP + Bicarbonate + Urea <=> ADP + Allophanate + H+ + Phosphate | cytosol | 6.3.4.6 | k141_707_6 | -
ALPHNH: Allophanate hydrolase | Allophanate + H2O + 3 H+ => 2 CO2 + 2 Ammonium | cytosol | 3.5.1.54 | k141_707_6 | -
ALLTN: Allantoinase | Allantoin + H2O => Allantoate + H+ | cytosol | 3.5.2.5 | k141_1558_223 or k141_1657_130 | -
GLYCL_2: Glycine cleavage system, cytosol | CO2 + 5,10-Methylenetetrahydrofolate + NADH + Ammonium => Glycine + NAD+ + 5,6,7,8-Tetrahydrofolate | cytosol | 1.4.4.2, 1.8.1.4, 2.1.2.10 | k141_814_149 | -
H2CO3D: Carboxylic acid dissociation | CO2 + H2O <=> Carbonic acid | cytosol | - | k141_126_150 | -
NHFRBO: NADH:flavorubredoxin oxidoreductase | H+ + NADH + 2 Nitric oxide => H2O + Nitrous oxide + NAD+ | cytosol | 1.7.1.14 | k141_1837_1 | -
NITR: Nitrate reductase (NADH) | H+ + NADH + Nitrate => H2O + NAD+ + Nitrite | cytosol | 1.7.1.1, 1.7.1.2 | k141_619_37 | -
NTRIR3pp: Nitrite Reductase (Ubiquinole-8, periplasm) | 2 H+ [periplasm] + Nitrite [periplasm] + 3 Ubiquinol-8 [cytosol] => 2 H2O [periplasm] + Ammonium [periplasm] + 3 Ubiquinone-8 [cytosol] | several | - | k141_381_75 | -
NTRIR4pp: Nitrite Reductase (Menaquinole-8, periplasm) | 2 H+ [periplasm] + 3 Menaquinol 8 [cytosol] + Nitrite [periplasm] => 2 H2O [periplasm] + 3 Menaquinone 8 [cytosol] + Ammonium [periplasm] | several | - | k141_381_75 | -
UGLYCH: Ureidoglycolate hydrolase | H2O + 2 H+ + (-)-Ureidoglycolate => CO2 + Glyoxylate + 2 Ammonium | cytosol | 3.5.1.116, 3.5.3.19 | - | -
GDH1: Glutamate dehydrogenase (NAD) | L-Glutamate + H2O + NAD+ <=> 2-Oxoglutarate + 2 H+ + NADH + Ammonia | cytosol | 1.4.1.2, 1.4.1.3, 1.4.1.4 | k141_707_263 | -
GLMS_syn: L-glutamate ferredoxin oxidoreductase | 2-Oxoglutarate + 2 Reduced ferredoxin + L-Glutamine + 2 H+ => 2 Oxidized ferredoxin + 2 L-Glutamate | cytosol | 1.4.7.1 | k141_1095_32 | -

Genes: k141_1657_136, k141_1558_223, k141_1657_130, k141_707_6, k141_1780_26, k141_707_263, k141_1095_32, k141_814_149, k141_126_150, k141_1837_1, k141_619_37, k141_381_75